359787.11 (emmamglass/PATHGENN): Pentose phosphate pathway
Organism: Staphylococcus aureus subsp. aureus JH1
21 reactions and 32 genes.
The model file names no subsystems; reactions are grouped by the subsystem or pathway that their identifiers have in BiGG, VMH, KEGG or MetaCyc, so a group may be only a fragment of its pathway.
Identifiers like sau:SA2220 are KEGG genes, often of other species, which seem to stand in for this genome's matching genes.

- Glycerate + ATP <=> 2-Phospho-D-glycerate + ADP + H+ in the cytosol. ATP:(R)-glycerate 2-phosphotransferase (EC 2.7.1.-, 2.7.1.165, 2.7.1.31), encoded by sau:SA2220 or sau:SA0697 or caer:CSV91_07250.
- D-Ribose + ATP <=> ADP + H+ + ribose-5-phosphate in the cytosol. Ribokinase (EC 2.7.1.15), encoded by mbj:KQ51_01759 or sau:SA0258.
- ribose-5-phosphate <=> D-Ribulose5-phosphate in the cytosol. 5-phosphoribose isomerase (EC 5.3.1.6), encoded by pcay:FRD00_24375 or tmt:Tmath_0186 or sau:SA2127.
- D-Ribulose5-phosphate <=> D-Xylulose5-phosphate in the cytosol. Erythrose-4-Phosphate Epimerase (EC 5.1.3.1), encoded by sau:SA1065.
- D-Xylulose5-phosphate + alpha-D-Ribose 5-phosphate <=> Glyceraldehyde3-phosphate + Sedoheptulose7-phosphate in the cytosol. Transketolase (EC 2.2.1.1), encoded by sau:SA1177 or apv:Apar_0129.
- D-Xylulose5-phosphate + D-Erythrose4-phosphate <=> 6-O-phosphonato-beta-D-fructofuranose + Glyceraldehyde3-phosphate in the cytosol. D-Fructose 6-phosphate:D-glyceraldehyde-3-phosphate glycolaldehyde transferase (EC 2.2.1.1), encoded by sau:SA1177 or apv:Apar_0129.
- Glyceraldehyde3-phosphate + Sedoheptulose7-phosphate <=> D-fructose-6-phosphate + D-Erythrose4-phosphate in the cytosol. Transaldolase (EC 2.2.1.2), encoded by sah:SaurJH1_1868.
- deoxyribose-5-phosphate <=> Acetaldehyde + Glyceraldehyde3-phosphate in the cytosol. 2-Deoxy-D-Ribose-5-Phosphate Acetaldehyde-Lyase (D-Glyceraldehyde-3-Phosphate-Forming) (EC 4.1.2.4), encoded by sau:SA0133 or sau:SA1939.
- D-arabino-6-Phospho-hex-3-ulose <=> 6-O-phosphonato-beta-D-fructofuranose in the cytosol. D-Arabino-Hex-3-Ulose-6-Phosphate Isomerase (EC 5.3.1.27), encoded by sah:SaurJH1_2813 or sau:SA0529.
- 6-Phospho-D-gluconate + NADP <=> NADPH + CO2 + D-Ribulose5-phosphate in the cytosol. Phosphogluconate Dehydrogenase (Decarboxylating) (EC 1.1.1.351, 1.1.1.44), encoded by sah:SaurJH1_2810 or snu:SPNA45_01674 or sau:SA1342 or mkr:MKOR_00050.
- Formaldehyde + D-Ribulose5-phosphate <=> D-arabino-6-Phospho-hex-3-ulose in the cytosol. D-Arabino-Hex-3-Ulose-6-Phosphate Formaldehyde-Lyase (D-Ribulose-5-Phosphate-Forming) (EC 4.1.2.43), encoded by sah:SaurJH1_2812 or sau:SA0528.
- ATP + ribose-5-phosphate <=> AMP + H+ + PRPP in the cytosol. 5-phosphoribose pyrophosphorylase (EC 2.7.6.1), encoded by sau:SA0458.
- beta-D-Glucose 6-phosphate + NADP <=> 6-phospho-D-glucono-1-5-lactone + NADPH + H+ in the cytosol. 6-phosphoglucose dehydrogenase (EC 1.1.1.49), encoded by sau:SA1336 or sah:SaurJH1_2809.
- H2O + 6-phospho-D-glucono-1-5-lactone <=> H+ + 6-Phospho-D-gluconate in the cytosol. 6-Phosphogluconolactonase (EC 3.1.1.31), encoded by sav:SAV1921.
- GLCN + ATP <=> ADP + H+ + 6-Phospho-D-gluconate in the cytosol. Gluconokinase (EC 2.7.1.12), encoded by sau:SA2294.
- Ribose 1-phosphate <=> alpha-D-Ribose 5-phosphate in the cytosol. Phosphoglucomutase (EC 5.4.2.2, 5.4.2.7), encoded by salx:SALLE_v1c03860 or sau:SA0134 or sah:SaurJH1_2569.
- deoxyribose-1-phosphate <=> deoxyribose-5-phosphate in the cytosol. 2-Deoxy-D-ribose 1-phosphate 1,5-phosphomutase (EC 5.4.2.7), encoded by sau:SA0134.
- deoxyribose-5-phosphate + ADP + H+ <=> Thyminose + ATP in the cytosol. Deoxyribokinase (EC 2.7.1.15), encoded by mbj:KQ51_01759 or sau:SA0258.
- NADP + beta-D-Glucose <=> Gluconolactone + NADPH + H+ in the cytosol. beta-D-Glucose:NADP+ 1-oxoreductase (EC 1.1.1.119, 1.1.1.47), encoded by fpsz:AMR72_17290.
- NAD + beta-D-Glucose <=> NADH + H+ + Gluconolactone in the cytosol. beta-D-Glucose:NAD+ 1-oxoreductase (EC 1.1.1.118, 1.1.1.47), encoded by fpsz:AMR72_17290.
- H2O + Gluconolactone <=> GLCN + H+ in the cytosol. D-Glucono-1,5-lactone lactonohydrolase (EC 3.1.1.17), encoded by lyg:C1N55_02070.